Exchange and demand reactions in Novosphingobium sp. PC22D
Subsystem of 1962403.0 (lanl/friendlyNets), a genome-scale metabolic model of Novosphingobium sp. PC22D. It holds 73 reactions.

Boundary reactions, extracellular space, both ways: H+; Fumarate; Succinate; Pb; L-alanylglycine; ala-L-Thr-L; PPi; ala-L-glu-L; Salicin; Cd2+; Cbl; GLUM; D-Fructose; L-Glutamate; Na+; Cu2+; D-Mannitol; Cys-Gly; (R)-3-Hydroxybutanoate; NH3; Maltose; K+; Gly-Met; Phosphate; ala-L-asp-L; Sucrose; Dulcose; Gly-Phe; Ferrichrome; L-Aspartate; N-Acetyl-D-glucosamine; Gly-Cys; Ursin; Gly-Gln; Sorbitol; Heme; D-Mannose; Fe2+; Zn2+; Gly-Tyr; Co2+; Cl-; Hg2+; Ala-Leu; D-Malate; gly-asp-L; D-Glucose; TRHL; gly-pro-L; Mg; Sulfate; Gly-Leu; BIOT; Vitamin B12; Choline; gly-glu-L; Ala-Gln; met-L-ala-L; gly-asn-L; Ala-His; L-Lysine; Calomide; H2O; fe3; O2; CO2.
Boundary reactions, cytosol, leaves the system: S-Adenosyl-4-methylthio-2-oxobutanoate; Biomass; glycogen(n-1).
Boundary reactions, extracellular space, enters the system: Thiamin; Mn2+; Ca2+; 1,2-Diacyl-sn-glycerol dioctadecanoyl.